Purine metabolism in Homo sapiens (part 2 of 2)
Subsystem of ecModel_batch (SysBioChalmers/EnzymeConstrained_humanModels), a genome-scale metabolic model of Homo sapiens. It holds 452 reactions and 95 genes.

- ADP + dADP -> pmet_HMR_4480 in the cytosol. (arm), encoded by AK2 or ACADVL or AK6 or ACOX3 or AK1 or ACADM or AK7 or AK3 or ACAD8 or AK5 or AK9 or AK4 or AK8 or ACAD9.
- 3.5476e-07 prot_P54819 [extracellular] + pmet_HMR_4480 [cytosol] -> ATP [cytosol] + dAMP [cytosol]. (No1), encoded by AK2.
- dAMP + H2O -> pmet_HMR_4632 in the cytosol. (arm), encoded by NT5C2 or NT5C3A or NT5C or NT5E or NT5C3B or RBAK or NT5M.
- 9.6117e-07 prot_P49902 [extracellular] + pmet_HMR_4632 [cytosol] -> deoxyadenosine [cytosol] + Pi [cytosol]. (No1), encoded by NT5C2.
- 9.6117e-07 prot_Q9H0P0 [extracellular] + pmet_HMR_4632 [cytosol] -> deoxyadenosine [cytosol] + Pi [cytosol]. (No2), encoded by NT5C3A.
- 2.8607e-07 prot_Q8TCD5 [extracellular] + pmet_HMR_4632 [cytosol] -> deoxyadenosine [cytosol] + Pi [cytosol]. (No3), encoded by NT5C.
- 9.6117e-07 prot_P21589 [extracellular] + pmet_HMR_4632 [cytosol] -> deoxyadenosine [cytosol] + Pi [cytosol]. (No4), encoded by NT5E.
- 9.6117e-07 prot_Q969T7 [extracellular] + pmet_HMR_4632 [cytosol] -> deoxyadenosine [cytosol] + Pi [cytosol]. (No5), encoded by NT5C3B.
- 2.8607e-07 prot_Q9NYW8 [extracellular] + pmet_HMR_4632 [cytosol] -> deoxyadenosine [cytosol] + Pi [cytosol]. (No6), encoded by RBAK.
- 2.8607e-07 prot_Q9NPB1 [extracellular] + pmet_HMR_4632 [cytosol] -> deoxyadenosine [cytosol] + Pi [cytosol]. (No7), encoded by NT5M.
- ATP + dAMP -> pmet_HMR_4480_REV in the cytosol. (reversible) (arm), encoded by AK2 or ACADVL or AK6 or ACOX3 or AK1 or ACADM or AK7 or AK3 or ACAD8 or AK5 or AK9 or AK4 or AK8 or ACAD9.
- 3.1584e-07 prot_P54819 [extracellular] + pmet_HMR_4480_REV [cytosol] -> ADP [cytosol] + dADP [cytosol]. (reversible) (No1), encoded by AK2.
- ATP + dADP -> pmet_HMR_4044_REV in the cytosol. (reversible) (arm), encoded by NME1-NME2 or NME3 or NME4 or NME5 or NME7 or NME6 or NME1 or NME2.
- 1.0522e-06 prot_Q13232 [extracellular] + pmet_HMR_4044_REV [cytosol] -> ADP [cytosol] + dATP [cytosol]. (reversible) (No1), encoded by NME3.
- dATP + mannose -> pmet_HMR_4493 in the cytosol. (arm), encoded by HKDC1 or HK1 or HK2.
- 2.7503e-06 prot_Q2TB90 [extracellular] + pmet_HMR_4493 [cytosol] -> dADP [cytosol] + H+ [cytosol] + mannose-6-phosphate [cytosol]. (No1), encoded by HKDC1.
- 2.7503e-06 prot_P19367 [extracellular] + pmet_HMR_4493 [cytosol] -> dADP [cytosol] + H+ [cytosol] + mannose-6-phosphate [cytosol]. (No2), encoded by HK1.
- 2.7503e-06 prot_P52789 [extracellular] + pmet_HMR_4493 [cytosol] -> dADP [cytosol] + H+ [cytosol] + mannose-6-phosphate [cytosol]. (No3), encoded by HK2.
- dATP + glucosamine -> pmet_HMR_4496 in the cytosol. (arm), encoded by HKDC1 or HK1 or HK2.
- 2.7503e-06 prot_Q2TB90 [extracellular] + pmet_HMR_4496 [cytosol] -> dADP [cytosol] + glucosamine-6-phosphate [cytosol] + H+ [cytosol]. (No1), encoded by HKDC1.
- 2.7503e-06 prot_P19367 [extracellular] + pmet_HMR_4496 [cytosol] -> dADP [cytosol] + glucosamine-6-phosphate [cytosol] + H+ [cytosol]. (No2), encoded by HK1.
- 2.7503e-06 prot_P52789 [extracellular] + pmet_HMR_4496 [cytosol] -> dADP [cytosol] + glucosamine-6-phosphate [cytosol] + H+ [cytosol]. (No3), encoded by HK2.
- ADP + dATP -> pmet_HMR_4044 in the cytosol. (arm), encoded by NME1-NME2 or NME3 or NME4 or NME5 or NME7 or NME6 or NME1 or NME2.
- 1.9841e-07 prot_Q13232 [extracellular] + pmet_HMR_4044 [cytosol] -> ATP [cytosol] + dADP [cytosol]. (No1), encoded by NME3.
- 1.9841e-07 prot_O00746 [extracellular] + pmet_HMR_4044 [cytosol] -> ATP [cytosol] + dADP [cytosol]. (No2), encoded by NME4.
- 1.9841e-07 prot_P56597 [extracellular] + pmet_HMR_4044 [cytosol] -> ATP [cytosol] + dADP [cytosol]. (No3), encoded by NME5.
- 1.9841e-07 prot_Q9Y5B8 [extracellular] + pmet_HMR_4044 [cytosol] -> ATP [cytosol] + dADP [cytosol]. (No4), encoded by NME7.
- 1.9841e-07 prot_O75414 [extracellular] + pmet_HMR_4044 [cytosol] -> ATP [cytosol] + dADP [cytosol]. (No5), encoded by NME6.
- 1.9841e-07 prot_P15531 [extracellular] + pmet_HMR_4044 [cytosol] -> ATP [cytosol] + dADP [cytosol]. (No6), encoded by NME1.
- 1.9841e-07 prot_P22392 [extracellular] + pmet_HMR_4044 [cytosol] -> ATP [cytosol] + dADP [cytosol]. (No7), encoded by NME2.
- 1.0522e-06 prot_O00746 [extracellular] + pmet_HMR_4044_REV [cytosol] -> ADP [cytosol] + dATP [cytosol]. (reversible) (No2), encoded by NME4.
- 1.0522e-06 prot_P56597 [extracellular] + pmet_HMR_4044_REV [cytosol] -> ADP [cytosol] + dATP [cytosol]. (reversible) (No3), encoded by NME5.
- 1.0522e-06 prot_Q9Y5B8 [extracellular] + pmet_HMR_4044_REV [cytosol] -> ADP [cytosol] + dATP [cytosol]. (reversible) (No4), encoded by NME7.
- 1.0522e-06 prot_O75414 [extracellular] + pmet_HMR_4044_REV [cytosol] -> ADP [cytosol] + dATP [cytosol]. (reversible) (No5), encoded by NME6.
- 1.0522e-06 prot_P15531 [extracellular] + pmet_HMR_4044_REV [cytosol] -> ADP [cytosol] + dATP [cytosol]. (reversible) (No6), encoded by NME1.
- 1.0522e-06 prot_P22392 [extracellular] + pmet_HMR_4044_REV [cytosol] -> ADP [cytosol] + dATP [cytosol]. (reversible) (No7), encoded by NME2.
- 6.825e-06 prot_P49748 [extracellular] + pmet_HMR_4480_REV [cytosol] -> ADP [cytosol] + dADP [cytosol]. (reversible) (No2), encoded by ACADVL.
- 3.1584e-07 prot_Q9Y3D8 [extracellular] + pmet_HMR_4480_REV [cytosol] -> ADP [cytosol] + dADP [cytosol]. (reversible) (No3), encoded by AK6.
- 12.8601 prot_O15254 [extracellular] + pmet_HMR_4480_REV [cytosol] -> ADP [cytosol] + dADP [cytosol]. (reversible) (No4), encoded by ACOX3.
- 3.1584e-07 prot_P00568 [extracellular] + pmet_HMR_4480_REV [cytosol] -> ADP [cytosol] + dADP [cytosol]. (reversible) (No5), encoded by AK1.
- 1.4468e-05 prot_P11310 [extracellular] + pmet_HMR_4480_REV [cytosol] -> ADP [cytosol] + dADP [cytosol]. (reversible) (No6), encoded by ACADM.
- 3.1584e-07 prot_Q96M32 [extracellular] + pmet_HMR_4480_REV [cytosol] -> ADP [cytosol] + dADP [cytosol]. (reversible) (No7), encoded by AK7.
- 2.3742e-06 prot_Q9UIJ7 [extracellular] + pmet_HMR_4480_REV [cytosol] -> ADP [cytosol] + dADP [cytosol]. (reversible) (No8), encoded by AK3.
- 2.8637e-08 prot_Q9UKU7 [extracellular] + pmet_HMR_4480_REV [cytosol] -> ADP [cytosol] + dADP [cytosol]. (reversible) (No9), encoded by ACAD8.
- 3.1584e-07 prot_Q9Y6K8 [extracellular] + pmet_HMR_4480_REV [cytosol] -> ADP [cytosol] + dADP [cytosol]. (reversible) (No10), encoded by AK5.
- 5.5556e-07 prot_Q5TCS8 [extracellular] + pmet_HMR_4480_REV [cytosol] -> ADP [cytosol] + dADP [cytosol]. (reversible) (No11), encoded by AK9.
- 1.0522e-06 prot_P27144 [extracellular] + pmet_HMR_4480_REV [cytosol] -> ADP [cytosol] + dADP [cytosol]. (reversible) (No12), encoded by AK4.
- 3.1584e-07 prot_Q96MA6 [extracellular] + pmet_HMR_4480_REV [cytosol] -> ADP [cytosol] + dADP [cytosol]. (reversible) (No13), encoded by AK8.
- 2.8637e-08 prot_Q9H845 [extracellular] + pmet_HMR_4480_REV [cytosol] -> ADP [cytosol] + dADP [cytosol]. (reversible) (No14), encoded by ACAD9.
- pmet_HMR_4480 [cytosol] + 6.825e-06 prot_P49748 [extracellular] -> ATP [cytosol] + dAMP [cytosol]. (No2), encoded by ACADVL.
- 3.5476e-07 prot_Q9Y3D8 [extracellular] + pmet_HMR_4480 [cytosol] -> ATP [cytosol] + dAMP [cytosol]. (No3), encoded by AK6.
- pmet_HMR_4480 [cytosol] + 12.8601 prot_O15254 [extracellular] -> ATP [cytosol] + dAMP [cytosol]. (No4), encoded by ACOX3.
- 3.5476e-07 prot_P00568 [extracellular] + pmet_HMR_4480 [cytosol] -> ATP [cytosol] + dAMP [cytosol]. (No5), encoded by AK1.
- 1.4468e-05 prot_P11310 [extracellular] + pmet_HMR_4480 [cytosol] -> ATP [cytosol] + dAMP [cytosol]. (No6), encoded by ACADM.
- 3.5476e-07 prot_Q96M32 [extracellular] + pmet_HMR_4480 [cytosol] -> ATP [cytosol] + dAMP [cytosol]. (No7), encoded by AK7.
- 2.3742e-06 prot_Q9UIJ7 [extracellular] + pmet_HMR_4480 [cytosol] -> ATP [cytosol] + dAMP [cytosol]. (No8), encoded by AK3.
- 2.8637e-08 prot_Q9UKU7 [extracellular] + pmet_HMR_4480 [cytosol] -> ATP [cytosol] + dAMP [cytosol]. (No9), encoded by ACAD8.
- 3.5476e-07 prot_Q9Y6K8 [extracellular] + pmet_HMR_4480 [cytosol] -> ATP [cytosol] + dAMP [cytosol]. (No10), encoded by AK5.
- 5.5556e-07 prot_Q5TCS8 [extracellular] + pmet_HMR_4480 [cytosol] -> ATP [cytosol] + dAMP [cytosol]. (No11), encoded by AK9.
- 1.9841e-07 prot_P27144 [extracellular] + pmet_HMR_4480 [cytosol] -> ATP [cytosol] + dAMP [cytosol]. (No12), encoded by AK4.
- 3.5476e-07 prot_Q96MA6 [extracellular] + pmet_HMR_4480 [cytosol] -> ATP [cytosol] + dAMP [cytosol]. (No13), encoded by AK8.
- 2.8637e-08 prot_Q9H845 [extracellular] + pmet_HMR_4480 [cytosol] -> ATP [cytosol] + dAMP [cytosol]. (No14), encoded by ACAD9.
- 2.7503e-06 prot_P19367 [extracellular] + pmet_HMR_4489 [cytosol] -> dADP [cytosol] + fructose-6-phosphate [cytosol] + H+ [cytosol]. (No2), encoded by HK1.
- 2.7503e-06 prot_P52789 [extracellular] + pmet_HMR_4489 [cytosol] -> dADP [cytosol] + fructose-6-phosphate [cytosol] + H+ [cytosol]. (No3), encoded by HK2.
- 2.7503e-06 prot_P19367 [extracellular] + pmet_HMR_4487 [cytosol] -> dADP [cytosol] + glucose-6-phosphate [cytosol] + H+ [cytosol]. (No2), encoded by HK1.
- 2.7503e-06 prot_P52789 [extracellular] + pmet_HMR_4487 [cytosol] -> dADP [cytosol] + glucose-6-phosphate [cytosol] + H+ [cytosol]. (No3), encoded by HK2.
- pmet_HMR_4611 [cytosol] + 0.00095785 prot_P10599 [extracellular] + 0.00095785 prot_P23921 [extracellular] + 0.00095785 prot_P31350 [extracellular] + 0.00095785 prot_Q7LG56 [extracellular] -> dATP [cytosol] + H2O [cytosol] + oxidized thioredoxin [cytosol]. (No2), encoded by TXN and RRM2B and RRM1 and RRM2.
- ADP + thioredoxin -> pmet_HMR_4612 in the cytosol. (arm), encoded by (TXN2 or TXN) and RRM2B and RRM1 and RRM2.
- 0.00095785 prot_Q99757 [extracellular] + pmet_HMR_4612 [cytosol] -> dADP [cytosol] + H2O [cytosol] + oxidized thioredoxin [cytosol]. (No1), encoded by TXN2.
- 0.00095785 prot_P10599 [extracellular] + 0.00095785 prot_P23921 [extracellular] + 0.00095785 prot_P31350 [extracellular] + 0.00095785 prot_Q7LG56 [extracellular] + pmet_HMR_4612 [cytosol] -> dADP [cytosol] + H2O [cytosol] + oxidized thioredoxin [cytosol]. (No2), encoded by TXN and RRM2B and RRM1 and RRM2.
- GTP + thioredoxin -> pmet_HMR_4614 in the cytosol. (arm), encoded by (TXN2 or TXN) and RRM2B and RRM1 and RRM2.
- 0.00095785 prot_Q99757 [extracellular] + pmet_HMR_4614 [cytosol] -> dGTP [cytosol] + H2O [cytosol] + oxidized thioredoxin [cytosol]. (No1), encoded by TXN2.
- 0.00095785 prot_P10599 [extracellular] + 0.00095785 prot_P23921 [extracellular] + 0.00095785 prot_P31350 [extracellular] + 0.00095785 prot_Q7LG56 [extracellular] + pmet_HMR_4614 [cytosol] -> dGTP [cytosol] + H2O [cytosol] + oxidized thioredoxin [cytosol]. (No2), encoded by TXN and RRM2B and RRM1 and RRM2.
- GDP + thioredoxin -> pmet_HMR_4615 in the cytosol. (arm), encoded by (TXN2 or TXN) and RRM2B and RRM1 and RRM2.
- 0.00095785 prot_Q99757 [extracellular] + pmet_HMR_4615 [cytosol] -> dGDP [cytosol] + H2O [cytosol] + oxidized thioredoxin [cytosol]. (No1), encoded by TXN2.
- 0.00095785 prot_P10599 [extracellular] + 0.00095785 prot_P23921 [extracellular] + 0.00095785 prot_P31350 [extracellular] + 0.00095785 prot_Q7LG56 [extracellular] + pmet_HMR_4615 [cytosol] -> dGDP [cytosol] + H2O [cytosol] + oxidized thioredoxin [cytosol]. (No2), encoded by TXN and RRM2B and RRM1 and RRM2.
- CTP + thioredoxin -> pmet_HMR_4617 in the cytosol. (arm), encoded by (TXN2 or TXN) and RRM2B and RRM1 and RRM2.
- 0.00095785 prot_Q99757 [extracellular] + pmet_HMR_4617 [cytosol] -> dCTP [cytosol] + H2O [cytosol] + oxidized thioredoxin [cytosol]. (No1), encoded by TXN2.
- 0.00095785 prot_P10599 [extracellular] + 0.00095785 prot_P23921 [extracellular] + 0.00095785 prot_P31350 [extracellular] + 0.00095785 prot_Q7LG56 [extracellular] + pmet_HMR_4617 [cytosol] -> dCTP [cytosol] + H2O [cytosol] + oxidized thioredoxin [cytosol]. (No2), encoded by TXN and RRM2B and RRM1 and RRM2.
- thioredoxin + UTP -> pmet_HMR_4618 in the cytosol. (arm), encoded by (TXN2 or TXN) and RRM2B and RRM1 and RRM2.
- 0.00095785 prot_Q99757 [extracellular] + pmet_HMR_4618 [cytosol] -> dUTP [cytosol] + H2O [cytosol] + oxidized thioredoxin [cytosol]. (No1), encoded by TXN2.
- 0.00095785 prot_P10599 [extracellular] + 0.00095785 prot_P23921 [extracellular] + 0.00095785 prot_P31350 [extracellular] + 0.00095785 prot_Q7LG56 [extracellular] + pmet_HMR_4618 [cytosol] -> dUTP [cytosol] + H2O [cytosol] + oxidized thioredoxin [cytosol]. (No2), encoded by TXN and RRM2B and RRM1 and RRM2.
- CDP + thioredoxin -> pmet_HMR_4619 in the cytosol. (arm), encoded by (TXN2 or TXN) and RRM2B and RRM1 and RRM2.
- 0.00095785 prot_Q99757 [extracellular] + pmet_HMR_4619 [cytosol] -> dCDP [cytosol] + H2O [cytosol] + oxidized thioredoxin [cytosol]. (No1), encoded by TXN2.
- 0.00095785 prot_P10599 [extracellular] + 0.00095785 prot_P23921 [extracellular] + 0.00095785 prot_P31350 [extracellular] + 0.00095785 prot_Q7LG56 [extracellular] + pmet_HMR_4619 [cytosol] -> dCDP [cytosol] + H2O [cytosol] + oxidized thioredoxin [cytosol]. (No2), encoded by TXN and RRM2B and RRM1 and RRM2.
- thioredoxin + UDP -> pmet_HMR_4621 in the cytosol. (arm), encoded by (TXN2 or TXN) and RRM2B and RRM1 and RRM2.
- 0.00095785 prot_Q99757 [extracellular] + pmet_HMR_4621 [cytosol] -> dUDP [cytosol] + H2O [cytosol] + oxidized thioredoxin [cytosol]. (No1), encoded by TXN2.
- 0.00095785 prot_P10599 [extracellular] + 0.00095785 prot_P23921 [extracellular] + 0.00095785 prot_P31350 [extracellular] + 0.00095785 prot_Q7LG56 [extracellular] + pmet_HMR_4621 [cytosol] -> dUDP [cytosol] + H2O [cytosol] + oxidized thioredoxin [cytosol]. (No2), encoded by TXN and RRM2B and RRM1 and RRM2.
- ATP [cytosol] + glutamine [cytosol] + H2O [cytosol] + N-formyl-GAR [cytosol] + 0.0055556 prot_O15067 [extracellular] -> 5-phosphoribosylformylglycinamidine [cytosol] + ADP [cytosol] + glutamate [cytosol] + H+ [cytosol] + Pi [cytosol]. (No1), encoded by PFAS.
- 5-phosphoribosylformylglycinamidine [cytosol] + ATP [cytosol] + 3.7037e-05 prot_P22102 [extracellular] -> ADP [cytosol] + AIR [cytosol] + 2 H+ [cytosol] + Pi [cytosol]. (No1), encoded by GART.
- AIR [cytosol] + CO2 [cytosol] + 3.6075e-06 prot_P22234 [extracellular] -> 5-phosphoribosyl-4-carboxy-5-aminoimidazole [cytosol] + H+ [cytosol]. (reversible) (No1), encoded by PAICS.
- 5-phosphoribosyl-4-carboxy-5-aminoimidazole [cytosol] + H+ [cytosol] + 6.9444e-06 prot_P22234 [extracellular] -> AIR [cytosol] + CO2 [cytosol]. (No1), encoded by PAICS.
- 5-phosphoribosyl-4-carboxy-5-aminoimidazole [cytosol] + aspartate [cytosol] + ATP [cytosol] + 6.9444e-06 prot_P22234 [extracellular] -> ADP [cytosol] + H+ [cytosol] + Pi [cytosol] + SAICAR [cytosol]. (No1), encoded by PAICS.
- GTP + uridine -> pmet_HMR_5301 in the cytosol. (arm), encoded by UCK1 or UCK2 or UCKL1.
- pmet_HMR_5301 [cytosol] + 8.6806e-05 prot_Q9HA47 [extracellular] -> GDP [cytosol] + H+ [cytosol] + UMP [cytosol]. (No1), encoded by UCK1.
- pmet_HMR_5301 [cytosol] + 8.6806e-05 prot_Q9BZX2 [extracellular] -> GDP [cytosol] + H+ [cytosol] + UMP [cytosol]. (No2), encoded by UCK2.
- pmet_HMR_5301 [cytosol] + 8.6806e-05 prot_Q9NWZ5 [extracellular] -> GDP [cytosol] + H+ [cytosol] + UMP [cytosol]. (No3), encoded by UCKL1.
- ADP-ribose + H2O -> pmet_HMR_7144 in the cytosol. (arm), encoded by TRPM2 or NUDT5 or ADPRM or NUDT9.
- pmet_HMR_7144 [cytosol] + 7.9365e-06 prot_O94759 [extracellular] -> AMP [cytosol] + 2 H+ [cytosol] + ribose-5-phosphate [cytosol]. (No1), encoded by TRPM2.
- pmet_HMR_7144 [cytosol] + 7.9365e-06 prot_Q9UKK9 [extracellular] -> AMP [cytosol] + 2 H+ [cytosol] + ribose-5-phosphate [cytosol]. (No2), encoded by NUDT5.
- pmet_HMR_7144 [cytosol] + 7.9365e-06 prot_Q3LIE5 [extracellular] -> AMP [cytosol] + 2 H+ [cytosol] + ribose-5-phosphate [cytosol]. (No3), encoded by ADPRM.
- pmet_HMR_7144 [cytosol] + 7.9365e-06 prot_Q9BW91 [extracellular] -> AMP [cytosol] + 2 H+ [cytosol] + ribose-5-phosphate [cytosol]. (No4), encoded by NUDT9.
- ADP + GTP -> pmet_HMR_4016 in the cytosol. (arm), encoded by NME1-NME2 or NME3 or NME4 or NME5 or NME7 or NME6 or NME1 or NME2.
- pmet_HMR_4016 [cytosol] + 5.623e-06 prot_Q13232 [extracellular] -> ATP [cytosol] + GDP [cytosol]. (No1), encoded by NME3.
- pmet_HMR_4016 [cytosol] + 5.623e-06 prot_O00746 [extracellular] -> ATP [cytosol] + GDP [cytosol]. (No2), encoded by NME4.
- pmet_HMR_4016 [cytosol] + 5.623e-06 prot_P56597 [extracellular] -> ATP [cytosol] + GDP [cytosol]. (No3), encoded by NME5.
- pmet_HMR_4016 [cytosol] + 5.623e-06 prot_Q9Y5B8 [extracellular] -> ATP [cytosol] + GDP [cytosol]. (No4), encoded by NME7.
- pmet_HMR_4016 [cytosol] + 5.623e-06 prot_O75414 [extracellular] -> ATP [cytosol] + GDP [cytosol]. (No5), encoded by NME6.
- pmet_HMR_4016 [cytosol] + 5.623e-06 prot_P15531 [extracellular] -> ATP [cytosol] + GDP [cytosol]. (No6), encoded by NME1.
- pmet_HMR_4016 [cytosol] + 5.623e-06 prot_P22392 [extracellular] -> ATP [cytosol] + GDP [cytosol]. (No7), encoded by NME2.
- ADP + GTP -> pmet_HMR_4018 in the mitochondria. (arm), encoded by NME1-NME2 or NME3 or NME4 or NME5 or NME7 or NME6 or NME1 or NME2.
- 5.623e-06 prot_Q13232 [extracellular] + pmet_HMR_4018 [mitochondria] -> ATP [mitochondria] + GDP [mitochondria]. (No1), encoded by NME3.
- 5.623e-06 prot_O00746 [extracellular] + pmet_HMR_4018 [mitochondria] -> ATP [mitochondria] + GDP [mitochondria]. (No2), encoded by NME4.
- 5.623e-06 prot_P56597 [extracellular] + pmet_HMR_4018 [mitochondria] -> ATP [mitochondria] + GDP [mitochondria]. (No3), encoded by NME5.
- 5.623e-06 prot_Q9Y5B8 [extracellular] + pmet_HMR_4018 [mitochondria] -> ATP [mitochondria] + GDP [mitochondria]. (No4), encoded by NME7.
- 5.623e-06 prot_O75414 [extracellular] + pmet_HMR_4018 [mitochondria] -> ATP [mitochondria] + GDP [mitochondria]. (No5), encoded by NME6.
- 5.623e-06 prot_P15531 [extracellular] + pmet_HMR_4018 [mitochondria] -> ATP [mitochondria] + GDP [mitochondria]. (No6), encoded by NME1.
- 5.623e-06 prot_P22392 [extracellular] + pmet_HMR_4018 [mitochondria] -> ATP [mitochondria] + GDP [mitochondria]. (No7), encoded by NME2.
- ADP + dATP -> pmet_HMR_4420 in the mitochondria. (arm), encoded by NME1-NME2 or NME3 or NME4 or NME5 or NME7 or NME6 or NME1 or NME2.
- 1.9841e-07 prot_Q13232 [extracellular] + pmet_HMR_4420 [mitochondria] -> ATP [mitochondria] + dADP [mitochondria]. (No1), encoded by NME3.
- 1.9841e-07 prot_O00746 [extracellular] + pmet_HMR_4420 [mitochondria] -> ATP [mitochondria] + dADP [mitochondria]. (No2), encoded by NME4.
- 1.9841e-07 prot_P56597 [extracellular] + pmet_HMR_4420 [mitochondria] -> ATP [mitochondria] + dADP [mitochondria]. (No3), encoded by NME5.
- 1.9841e-07 prot_Q9Y5B8 [extracellular] + pmet_HMR_4420 [mitochondria] -> ATP [mitochondria] + dADP [mitochondria]. (No4), encoded by NME7.
- 1.9841e-07 prot_O75414 [extracellular] + pmet_HMR_4420 [mitochondria] -> ATP [mitochondria] + dADP [mitochondria]. (No5), encoded by NME6.
- 1.9841e-07 prot_P15531 [extracellular] + pmet_HMR_4420 [mitochondria] -> ATP [mitochondria] + dADP [mitochondria]. (No6), encoded by NME1.
- 1.9841e-07 prot_P22392 [extracellular] + pmet_HMR_4420 [mitochondria] -> ATP [mitochondria] + dADP [mitochondria]. (No7), encoded by NME2.
- ADP + dGTP -> pmet_HMR_4572 in the mitochondria. (arm), encoded by NME1-NME2 or NME3 or NME4 or NME5 or NME7 or NME6 or NME1 or NME2.
- 1.9841e-07 prot_Q13232 [extracellular] + pmet_HMR_4572 [mitochondria] -> ATP [mitochondria] + dGDP [mitochondria]. (No1), encoded by NME3.
- 1.9841e-07 prot_O00746 [extracellular] + pmet_HMR_4572 [mitochondria] -> ATP [mitochondria] + dGDP [mitochondria]. (No2), encoded by NME4.
- 1.9841e-07 prot_P56597 [extracellular] + pmet_HMR_4572 [mitochondria] -> ATP [mitochondria] + dGDP [mitochondria]. (No3), encoded by NME5.
- 1.9841e-07 prot_Q9Y5B8 [extracellular] + pmet_HMR_4572 [mitochondria] -> ATP [mitochondria] + dGDP [mitochondria]. (No4), encoded by NME7.
- 1.9841e-07 prot_O75414 [extracellular] + pmet_HMR_4572 [mitochondria] -> ATP [mitochondria] + dGDP [mitochondria]. (No5), encoded by NME6.
- 1.9841e-07 prot_P15531 [extracellular] + pmet_HMR_4572 [mitochondria] -> ATP [mitochondria] + dGDP [mitochondria]. (No6), encoded by NME1.
- 1.9841e-07 prot_P22392 [extracellular] + pmet_HMR_4572 [mitochondria] -> ATP [mitochondria] + dGDP [mitochondria]. (No7), encoded by NME2.
- AMP + ATP -> pmet_HMR_4002_REV in the cytosol. (reversible) (arm), encoded by AK2 or AK6 or AK1 or AK7 or AK3 or AK5 or AK9 or AK4 or AK8 or TAF9.
- 3.1584e-07 prot_P54819 [extracellular] + pmet_HMR_4002_REV [cytosol] -> 2 ADP [cytosol]. (reversible) (No1), encoded by AK2.
- 3.1584e-07 prot_Q9Y3D8 [extracellular] + pmet_HMR_4002_REV [cytosol] -> 2 ADP [cytosol]. (reversible) (No2), encoded by AK6.
- 3.1584e-07 prot_P00568 [extracellular] + pmet_HMR_4002_REV [cytosol] -> 2 ADP [cytosol]. (reversible) (No3), encoded by AK1.
- 3.1584e-07 prot_Q96M32 [extracellular] + pmet_HMR_4002_REV [cytosol] -> 2 ADP [cytosol]. (reversible) (No4), encoded by AK7.
- 2.3742e-06 prot_Q9UIJ7 [extracellular] + pmet_HMR_4002_REV [cytosol] -> 2 ADP [cytosol]. (reversible) (No5), encoded by AK3.
- 3.1584e-07 prot_Q9Y6K8 [extracellular] + pmet_HMR_4002_REV [cytosol] -> 2 ADP [cytosol]. (reversible) (No6), encoded by AK5.
- 1.0522e-06 prot_Q5TCS8 [extracellular] + pmet_HMR_4002_REV [cytosol] -> 2 ADP [cytosol]. (reversible) (No7), encoded by AK9.
- 1.0522e-06 prot_P27144 [extracellular] + pmet_HMR_4002_REV [cytosol] -> 2 ADP [cytosol]. (reversible) (No8), encoded by AK4.
- 3.1584e-07 prot_Q96MA6 [extracellular] + pmet_HMR_4002_REV [cytosol] -> 2 ADP [cytosol]. (reversible) (No9), encoded by AK8.
- AMP + ATP -> pmet_HMR_4004_REV in the mitochondria. (reversible) (arm), encoded by AK2 or AK6 or AK1 or AK7 or AK3 or AK5 or AK9 or AK4 or AK8 or TAF9.
- 3.1584e-07 prot_P54819 [extracellular] + pmet_HMR_4004_REV [mitochondria] -> 2 ADP [mitochondria]. (reversible) (No1), encoded by AK2.
- 3.1584e-07 prot_Q9Y3D8 [extracellular] + pmet_HMR_4004_REV [mitochondria] -> 2 ADP [mitochondria]. (reversible) (No2), encoded by AK6.
- 3.1584e-07 prot_P00568 [extracellular] + pmet_HMR_4004_REV [mitochondria] -> 2 ADP [mitochondria]. (reversible) (No3), encoded by AK1.
- 3.1584e-07 prot_Q96M32 [extracellular] + pmet_HMR_4004_REV [mitochondria] -> 2 ADP [mitochondria]. (reversible) (No4), encoded by AK7.
- 2.3742e-06 prot_Q9UIJ7 [extracellular] + pmet_HMR_4004_REV [mitochondria] -> 2 ADP [mitochondria]. (reversible) (No5), encoded by AK3.
- 3.1584e-07 prot_Q9Y6K8 [extracellular] + pmet_HMR_4004_REV [mitochondria] -> 2 ADP [mitochondria]. (reversible) (No6), encoded by AK5.
- 1.0522e-06 prot_Q5TCS8 [extracellular] + pmet_HMR_4004_REV [mitochondria] -> 2 ADP [mitochondria]. (reversible) (No7), encoded by AK9.
- 1.0522e-06 prot_P27144 [extracellular] + pmet_HMR_4004_REV [mitochondria] -> 2 ADP [mitochondria]. (reversible) (No8), encoded by AK4.
- 3.1584e-07 prot_Q96MA6 [extracellular] + pmet_HMR_4004_REV [mitochondria] -> 2 ADP [mitochondria]. (reversible) (No9), encoded by AK8.
- ATP + GDP -> pmet_HMR_4016_REV in the cytosol. (reversible) (arm), encoded by NME1-NME2 or NME3 or NME4 or NME5 or NME7 or NME6 or NME1 or NME2.
- 1.0522e-06 prot_Q13232 [extracellular] + pmet_HMR_4016_REV [cytosol] -> ADP [cytosol] + GTP [cytosol]. (reversible) (No1), encoded by NME3.
- 1.0522e-06 prot_O00746 [extracellular] + pmet_HMR_4016_REV [cytosol] -> ADP [cytosol] + GTP [cytosol]. (reversible) (No2), encoded by NME4.
- 1.0522e-06 prot_P56597 [extracellular] + pmet_HMR_4016_REV [cytosol] -> ADP [cytosol] + GTP [cytosol]. (reversible) (No3), encoded by NME5.
- 1.0522e-06 prot_Q9Y5B8 [extracellular] + pmet_HMR_4016_REV [cytosol] -> ADP [cytosol] + GTP [cytosol]. (reversible) (No4), encoded by NME7.
- 1.0522e-06 prot_O75414 [extracellular] + pmet_HMR_4016_REV [cytosol] -> ADP [cytosol] + GTP [cytosol]. (reversible) (No5), encoded by NME6.
- 1.0522e-06 prot_P15531 [extracellular] + pmet_HMR_4016_REV [cytosol] -> ADP [cytosol] + GTP [cytosol]. (reversible) (No6), encoded by NME1.
- 1.0522e-06 prot_P22392 [extracellular] + pmet_HMR_4016_REV [cytosol] -> ADP [cytosol] + GTP [cytosol]. (reversible) (No7), encoded by NME2.
- ATP + GDP -> pmet_HMR_4018_REV in the mitochondria. (reversible) (arm), encoded by NME1-NME2 or NME3 or NME4 or NME5 or NME7 or NME6 or NME1 or NME2.
- 1.0522e-06 prot_Q13232 [extracellular] + pmet_HMR_4018_REV [mitochondria] -> ADP [mitochondria] + GTP [mitochondria]. (reversible) (No1), encoded by NME3.
- 1.0522e-06 prot_O00746 [extracellular] + pmet_HMR_4018_REV [mitochondria] -> ADP [mitochondria] + GTP [mitochondria]. (reversible) (No2), encoded by NME4.
- 1.0522e-06 prot_P56597 [extracellular] + pmet_HMR_4018_REV [mitochondria] -> ADP [mitochondria] + GTP [mitochondria]. (reversible) (No3), encoded by NME5.
- 1.0522e-06 prot_Q9Y5B8 [extracellular] + pmet_HMR_4018_REV [mitochondria] -> ADP [mitochondria] + GTP [mitochondria]. (reversible) (No4), encoded by NME7.
- 1.0522e-06 prot_O75414 [extracellular] + pmet_HMR_4018_REV [mitochondria] -> ADP [mitochondria] + GTP [mitochondria]. (reversible) (No5), encoded by NME6.
- 1.0522e-06 prot_P15531 [extracellular] + pmet_HMR_4018_REV [mitochondria] -> ADP [mitochondria] + GTP [mitochondria]. (reversible) (No6), encoded by NME1.
- 1.0522e-06 prot_P22392 [extracellular] + pmet_HMR_4018_REV [mitochondria] -> ADP [mitochondria] + GTP [mitochondria]. (reversible) (No7), encoded by NME2.
- glucose + ITP -> pmet_HMR_4486 in the cytosol. (arm), encoded by HKDC1 or HK1 or HK2.
- 2.7503e-06 prot_Q2TB90 [extracellular] + pmet_HMR_4486 [cytosol] -> glucose-6-phosphate [cytosol] + H+ [cytosol] + IDP [cytosol]. (No1), encoded by HKDC1.
- ATP + IDP -> pmet_HMR_4291_REV in the cytosol. (reversible) (arm), encoded by NME1-NME2 or NME3 or NME4 or NME5 or NME7 or NME6 or NME1 or NME2.
- 1.0522e-06 prot_Q13232 [extracellular] + pmet_HMR_4291_REV [cytosol] -> ADP [cytosol] + ITP [cytosol]. (reversible) (No1), encoded by NME3.
- fructose + ITP -> pmet_HMR_4488 in the cytosol. (arm), encoded by HKDC1 or HK1 or HK2.
- 2.7503e-06 prot_Q2TB90 [extracellular] + pmet_HMR_4488 [cytosol] -> fructose-6-phosphate [cytosol] + H+ [cytosol] + IDP [cytosol]. (No1), encoded by HKDC1.
- 2.7503e-06 prot_P19367 [extracellular] + pmet_HMR_4488 [cytosol] -> fructose-6-phosphate [cytosol] + H+ [cytosol] + IDP [cytosol]. (No2), encoded by HK1.
- 2.7503e-06 prot_P52789 [extracellular] + pmet_HMR_4488 [cytosol] -> fructose-6-phosphate [cytosol] + H+ [cytosol] + IDP [cytosol]. (No3), encoded by HK2.
- ITP + mannose -> pmet_HMR_4492 in the cytosol. (arm), encoded by HKDC1 or HK1 or HK2.
- 2.7503e-06 prot_Q2TB90 [extracellular] + pmet_HMR_4492 [cytosol] -> H+ [cytosol] + IDP [cytosol] + mannose-6-phosphate [cytosol]. (No1), encoded by HKDC1.
- 2.7503e-06 prot_P19367 [extracellular] + pmet_HMR_4492 [cytosol] -> H+ [cytosol] + IDP [cytosol] + mannose-6-phosphate [cytosol]. (No2), encoded by HK1.
- 2.7503e-06 prot_P52789 [extracellular] + pmet_HMR_4492 [cytosol] -> H+ [cytosol] + IDP [cytosol] + mannose-6-phosphate [cytosol]. (No3), encoded by HK2.
- glucosamine + ITP -> pmet_HMR_4495 in the cytosol. (arm), encoded by HKDC1 or HK1 or HK2.
- 2.7503e-06 prot_Q2TB90 [extracellular] + pmet_HMR_4495 [cytosol] -> glucosamine-6-phosphate [cytosol] + H+ [cytosol] + IDP [cytosol]. (No1), encoded by HKDC1.
- 2.7503e-06 prot_P19367 [extracellular] + pmet_HMR_4495 [cytosol] -> glucosamine-6-phosphate [cytosol] + H+ [cytosol] + IDP [cytosol]. (No2), encoded by HK1.
- 2.7503e-06 prot_P52789 [extracellular] + pmet_HMR_4495 [cytosol] -> glucosamine-6-phosphate [cytosol] + H+ [cytosol] + IDP [cytosol]. (No3), encoded by HK2.
- ADP + ITP -> pmet_HMR_4291 in the cytosol. (arm), encoded by NME1-NME2 or NME3 or NME4 or NME5 or NME7 or NME6 or NME1 or NME2.
- 1.9841e-07 prot_Q13232 [extracellular] + pmet_HMR_4291 [cytosol] -> ATP [cytosol] + IDP [cytosol]. (No1), encoded by NME3.
- 1.9841e-07 prot_O00746 [extracellular] + pmet_HMR_4291 [cytosol] -> ATP [cytosol] + IDP [cytosol]. (No2), encoded by NME4.
- 1.9841e-07 prot_P56597 [extracellular] + pmet_HMR_4291 [cytosol] -> ATP [cytosol] + IDP [cytosol]. (No3), encoded by NME5.
- 1.9841e-07 prot_Q9Y5B8 [extracellular] + pmet_HMR_4291 [cytosol] -> ATP [cytosol] + IDP [cytosol]. (No4), encoded by NME7.
- 1.9841e-07 prot_O75414 [extracellular] + pmet_HMR_4291 [cytosol] -> ATP [cytosol] + IDP [cytosol]. (No5), encoded by NME6.
- 1.9841e-07 prot_P15531 [extracellular] + pmet_HMR_4291 [cytosol] -> ATP [cytosol] + IDP [cytosol]. (No6), encoded by NME1.
- 1.9841e-07 prot_P22392 [extracellular] + pmet_HMR_4291 [cytosol] -> ATP [cytosol] + IDP [cytosol]. (No7), encoded by NME2.
- 1.0522e-06 prot_O00746 [extracellular] + pmet_HMR_4291_REV [cytosol] -> ADP [cytosol] + ITP [cytosol]. (reversible) (No2), encoded by NME4.
- 1.0522e-06 prot_P56597 [extracellular] + pmet_HMR_4291_REV [cytosol] -> ADP [cytosol] + ITP [cytosol]. (reversible) (No3), encoded by NME5.
- 1.0522e-06 prot_Q9Y5B8 [extracellular] + pmet_HMR_4291_REV [cytosol] -> ADP [cytosol] + ITP [cytosol]. (reversible) (No4), encoded by NME7.
- 1.0522e-06 prot_O75414 [extracellular] + pmet_HMR_4291_REV [cytosol] -> ADP [cytosol] + ITP [cytosol]. (reversible) (No5), encoded by NME6.
- 1.0522e-06 prot_P15531 [extracellular] + pmet_HMR_4291_REV [cytosol] -> ADP [cytosol] + ITP [cytosol]. (reversible) (No6), encoded by NME1.
- 1.0522e-06 prot_P22392 [extracellular] + pmet_HMR_4291_REV [cytosol] -> ADP [cytosol] + ITP [cytosol]. (reversible) (No7), encoded by NME2.
- 2.7503e-06 prot_P19367 [extracellular] + pmet_HMR_4486 [cytosol] -> glucose-6-phosphate [cytosol] + H+ [cytosol] + IDP [cytosol]. (No2), encoded by HK1.
- 2.7503e-06 prot_P52789 [extracellular] + pmet_HMR_4486 [cytosol] -> glucose-6-phosphate [cytosol] + H+ [cytosol] + IDP [cytosol]. (No3), encoded by HK2.
- H2O2 + urate -> pmet_HMR_6602 in the cytosol. (arm), encoded by PRDX6 or PXDN.
- pmet_HMR_6602 [cytosol] + 2.9026e-07 prot_P30041 [extracellular] -> alloxan [cytosol] + 2 H+ [cytosol] + urea [cytosol]. (No1), encoded by PRDX6.
- alloxan + 2 H+ + urea -> pmet_HMR_6602_REV in the cytosol. (reversible) (arm), encoded by PRDX6 or PXDN.
- 1.3275e-08 prot_P30041 [extracellular] + pmet_HMR_6602_REV [cytosol] -> H2O2 [cytosol] + urate [cytosol]. (reversible) (No1), encoded by PRDX6.
- 2.0425e-05 prot_Q92626 [extracellular] + pmet_HMR_6602_REV [cytosol] -> H2O2 [cytosol] + urate [cytosol]. (reversible) (No2), encoded by PXDN.
- pmet_HMR_6602 [cytosol] + 4.5314e-05 prot_Q92626 [extracellular] -> alloxan [cytosol] + 2 H+ [cytosol] + urea [cytosol]. (No2), encoded by PXDN.
- H2O2 + urate -> pmet_HMR_6603 in the extracellular. (arm), encoded by PRDX6 or PXDN.
- 2.9026e-07 prot_P30041 + pmet_HMR_6603 -> alloxan + 2 H+ + urea in the extracellular. (No1), encoded by PRDX6.
- alloxan + 2 H+ + urea -> pmet_HMR_6603_REV in the extracellular. (reversible) (arm), encoded by PRDX6 or PXDN.
- 1.3275e-08 prot_P30041 + pmet_HMR_6603_REV -> H2O2 + urate in the extracellular. (reversible) (No1), encoded by PRDX6.
- 2.0425e-05 prot_Q92626 + pmet_HMR_6603_REV -> H2O2 + urate in the extracellular. (reversible) (No2), encoded by PXDN.
- 4.5314e-05 prot_Q92626 + pmet_HMR_6603 -> alloxan + 2 H+ + urea in the extracellular. (No2), encoded by PXDN.